Fatty acid synthesis in an organism or community that the file does not name
Subsystem of O_splanchnicus (behzadk/ParaGEM), a genome-scale metabolic model of an organism or community that the file does not name. It holds 4 reactions and 2 genes.
The model file names no subsystems; reactions are grouped by the subsystem or pathway that their identifiers have in BiGG, VMH, KEGG or MetaCyc, so a group may be only a fragment of its pathway.

reaction | equation | compartment | EC | gene rule | PMID
FASC161ACP: Fatty acid biosynthesis (n-C16:1) | 2 H+ + Malonyl-[acyl-carrier protein] + Myristoyl-ACP (n-C14:0ACP) + NADPH → Acyl carrier protein + CO2 + H2O + Cis-hexadec-9-enoyl-[acyl-carrier protein] (n-C16:1) + NADP+ | cytosol | - | - | -
KAS13: B-ketoacyl synthetase (octadecanoate) | Acetyl-CoA + 23 H+ + 8 Malonyl-CoA + 16 NADPH → 8 CO2 + 9 CoA + 7 H2O + 16 NADP+ + Octadecanoate (n-C18:0) | cytosol | 2.3.1.41 | ADY33500_1 and ADY33942_1 | -
KAS17: B-ketoacyl synthetase (n-C18:1) | Acetyl-CoA + 22 H+ + 8 Malonyl-CoA + 15 NADPH → 8 CO2 + 9 CoA + 7 H2O + 15 NADP+ + Octadecenoate (n-C18:1) | cytosol | - | ADY33500_1 and ADY33942_1 | -
KAS7: B-ketoacyl synthetase (n-C16:1) | Acetyl-CoA + 19 H+ + 7 Malonyl-CoA + 13 NADPH → 7 CO2 + 8 CoA + 6 H2O + Hexadecenoate (n-C16:1) + 13 NADP+ | cytosol | - | ADY33500_1 and ADY33942_1 | -